Fatty acid oxidation in Proteus mirabilis WGLW6
Subsystem of AGORA2 Proteus mirabilis WGLW6, a genome-scale metabolic model of Proteus mirabilis WGLW6, version 2.01. It holds 20 reactions and 17 genes.
Reactions are grouped by the subsystem they have in other AGORA2 strains.

1. acetyl-CoA C-acyltransferase (butanoyl-CoA) (r), EC 2.3.1.16
   Acetyl-CoA + Butanoyl-CoA ⇌ 3-Oxohexanoyl-CoA + CoA  (cytoplasm)
   Genes: HMPREF1311_RS16075 or HMPREF1311_RS08680 or HMPREF1311_RS08680 or HMPREF1311_RS16075

2. acetyl-CoA C-acyltransferase (hexanoyl-CoA) (r), EC 2.3.1.16
   Acetyl-CoA + Hexanoyl-CoA (n-C6:0CoA) ⇌ 3-Oxooctanoyl-CoA + CoA  (cytoplasm)
   Genes: HMPREF1311_RS16075 or HMPREF1311_RS08680

3. acetyl-CoA C-acyltransferase (octanoyl-CoA) (r), EC 2.3.1.16
   Acetyl-CoA + Octanoyl-CoA (n-C8:0CoA) ⇌ 3-Oxodecanoyl-CoA + CoA  (cytoplasm)
   Genes: HMPREF1311_RS16075 or HMPREF1311_RS08680

4. acetyl-CoA C-acyltransferase (decanoyl-CoA) (r), EC 2.3.1.16
   Acetyl-CoA + Decanoyl-CoA (n-C10:0CoA) ⇌ 3-Oxododecanoyl-CoA + CoA  (cytoplasm)
   Genes: HMPREF1311_RS16075 or HMPREF1311_RS08680

5. acetyl-CoA C-acyltransferase (dodecanoyl-CoA) (r), EC 2.3.1.16
   Acetyl-CoA + Dodecanoyl-CoA (n-C12:0CoA) ⇌ 3-Oxotetradecanoyl-CoA + CoA  (cytoplasm)
   Genes: HMPREF1311_RS16075 or HMPREF1311_RS08680

6. acetyl-CoA C-acyltransferase (tetradecanoyl-CoA) (r), EC 2.3.1.16
   Acetyl-CoA + Tetradecanoyl-CoA (n-C14:0CoA) ⇌ 3-oxopalmitoyl-CoA(4-) + CoA  (cytoplasm)
   Genes: HMPREF1311_RS08680 or HMPREF1311_RS16075

7. O-Acylcarnitine acylhydrolase
   H2O + O-Acylcarnitine ⇌ R total + L-Carnitine + H+  (cytoplasm)
   Genes: HMPREF1311_RS02695 or WP_004247561.1

8. crotonobetainyl-CoA: carnitine CoA transferase, EC 2.8.3.21
   L-Carnitine + crotonobetainyl-CoA ⇌ L-Carnitinyl-CoA + crotonobetaine  (cytoplasm)
   Genes: HMPREF1311_RS14580

9. Butyrobetainyl-CoA conversion to crotonobetainyl-CoA
   gamma-butyrobetainyl-CoA + NAD+ ⇌ crotonobetainyl-CoA + H+ + NADH  (cytoplasm)

10. Acylcoa Hydrolase, Cis, Cis-11, 14-Eicosadienoyl Coenzyme A
   cis,cis-11,14-eicosadienoyl-CoA + H2O → CoA + Cis,Cis-11,14-Eicosadienoic Acid + H+  (cytoplasm)
   Genes: HMPREF1311_RS01965 or WP_004247448.1

11. (13Z,16Z)-Docosadi-13,16-enoyl-CoA hydrolase
   (13Z,16Z)-Docosadi-13,16-enoyl-CoA + H2O ⇌ CoA + 13,16-Docosadienoic acid + 2 H+  (cytoplasm)
   Genes: WP_004247448.1 or HMPREF1311_RS01965

12. fatty-acyl-ACP hydrolase, EC 3.1.2.21
   H2O + Octanoyl-ACP (n-C8:0ACP) → acyl carrier protein + H+ + octanoate (n-C8:0)  (cytoplasm)
   Genes: HMPREF1311_RS01965 or WP_004247448.1

13. Acetyl Coenzyme A Acp Transacylase, EC 2.3.1.38
   acyl carrier protein + Acetyl-CoA ⇌ Acetyl-ACP + CoA  (cytoplasm)
   Genes: HMPREF1311_RS04315 and (HMPREF1311_RS04335 or HMPREF1311_RS13350)

14. fatty-acyl-ACP hydrolase
   Decanoyl-ACP (n-C10:0ACP) + H2O ⇌ acyl carrier protein + caprate + H+  (cytoplasm)
   Genes: HMPREF1311_RS01965 or WP_004247448.1

15. Malonyl Coenzyme A-Acp Transacylase, EC 2.3.1.85
   acyl carrier protein + Malonyl-CoA ⇌ CoA + Malonyl-[acyl-carrier protein]  (cytoplasm)
   Genes: WP_004247822.1 or HMPREF1311_RS04320 or HMPREF1311_RS13380

16. (3S)-3-Hydroxyacyl-CoA:NAD+ oxidoreductase
   (S)-3-Hydroxyacyl-CoA + NAD+ ⇌ 3-Oxoacyl-CoA + H+ + NADH  (cytoplasm)
   Genes: HMPREF1311_RS16070 or HMPREF1311_RS08675

17. Palmitoyl Coenzyme A Hydrolase, EC 3.1.2.2
   clupanodonyl CoA + H2O → clupanodonic acid + CoA + H+  (cytoplasm)
   Genes: WP_004247448.1 or HMPREF1311_RS01965

18. Palmitoyl Coenzyme A Hydrolase, EC 3.1.2.2
   11Z,14Z,17Z-Eicosatrienoyl Coenzyme A + H2O → 11,14,17-Eicosatrienoic acid + CoA + H+  (cytoplasm)
   Genes: HMPREF1311_RS01965 or WP_004247448.1

19. Palmitoyl Coenzyme A Hydrolase, EC 3.1.2.2
   adrenyl coenzyme A + H2O → adrenic acid + CoA + H+  (cytoplasm)
   Genes: HMPREF1311_RS01965 or WP_004247448.1

20. Palmitoyl-CoA:retinol O-acyltransferase
   O2 + Palmitoyl-CoA (n-C16:0CoA) + All-trans-Retinol → Retinyl Palmitate + CoA + H2O  (cytoplasm)
   Genes: HMPREF1311_RS08505 or WP_004248391.1

Genes: HMPREF1311_RS16075, HMPREF1311_RS08680, HMPREF1311_RS02695, WP_004247561.1, HMPREF1311_RS04315, HMPREF1311_RS04335, HMPREF1311_RS13350, HMPREF1311_RS01965, WP_004247448.1, HMPREF1311_RS14580, HMPREF1311_RS16070, HMPREF1311_RS08675, WP_004247822.1, HMPREF1311_RS04320, HMPREF1311_RS13380, HMPREF1311_RS08505, WP_004248391.1